Thiamine metabolism in Klebsiella michiganensis
Subsystem of 1134687.230 (emmamglass/ProbioticsAndWomensHealth), a genome-scale metabolic model of Klebsiella michiganensis. It holds 10 reactions and 16 genes.
The model file names no subsystems; reactions are grouped by the subsystem or pathway that their identifiers have in BiGG, VMH, KEGG or MetaCyc, so a group may be only a fragment of its pathway.
Gene identifiers with a prefix, such as kok:KONIH1_14430, appear to be sequence matches in KEGG and can belong to other species.

1. Thiamin Hydrolase, EC 3.5.99.2
   Toxopyrimidine + 4-Methyl-5--2-hydroxyethyl-thiazole => H2O + Thiamin  (cytosol)
   Genes: kok:KONIH1_14430 or koc:AB185_22890

2. Hydroxymethylpyrimidine Kinase (Phosphorylating), EC 2.7.1.49
   ATP + Toxopyrimidine <=> ADP + H+ + 4-Amino-5-phosphomethyl-2-methylpyrimidine  (cytosol)
   Genes: pdt:Prede_1751 or pit:PIN17_A0736 or kox:KOX_25505

3. Hydroxymethylpyrimidine Phosphokinase, EC 2.7.4.7
   4-Amino-5-phosphomethyl-2-methylpyrimidine + ATP <=> 4-Amino-2-methyl-5-diphosphomethylpyrimidine + ADP  (cytosol)
   Genes: pdt:Prede_1751 or pit:PIN17_A0736 or kox:KOX_25505

4. Tmp-Ppase, EC 2.5.1.3
   4-Methyl-5--2-phosphoethyl-thiazole + H+ + 4-Amino-2-methyl-5-diphosphomethylpyrimidine <=> PPi + Thiamine phosphate  (cytosol)
   Genes: koc:AB185_05740

5. Rxnqt-4191.D, EC 3.1.3.-, 3.1.3.100, 3.1.3.2
   Thiamine phosphate + H2O => Thiamin + Phosphate + H+  (cytosol)
   Genes: llm:llmg_1854 or kox:KOX_08800 or psuu:Psuf_007680 or kox:KOX_12385 or bba:Bd3653

6. Thiamin Diphosphate Phosphohydrolase, EC 3.6.1.15
   H2O + TPP <=> Phosphate + H+ + Thiamine phosphate  (cytosol)
   Genes: kox:KOX_08800 or psuu:Psuf_007680

7. ATP:thiamin-phosphate phosphotransferase, EC 2.7.4.16
   ATP + Thiamine phosphate => ADP + TPP  (cytosol)
   Genes: kox:KOX_12590 or pvi:Cvib_1576

8. ATP:thiamine phosphotransferase, EC 2.7.1.89
   ADP + Thiamine phosphate => ATP + Thiamin  (cytosol)
   Genes: kox:KOX_17355

9. Hydroxyethylthiazole Kinase, EC 2.7.1.50
   ATP + 4-Methyl-5--2-hydroxyethyl-thiazole <=> ADP + H+ + 4-Methyl-5--2-phosphoethyl-thiazole  (cytosol)
   Genes: kox:KOX_25510

10. 1-Deoxy-D-Xylulose-5-Phosphate Synthase, EC 2.2.1.7
   Pyruvate + H+ + Glyceraldehyde3-phosphate => CO2 + 1-deoxy-D-xylulose5-phosphate  (cytosol)
   Genes: koc:AB185_29670